Aminoacyl-tRNA biosynthesis in Staphylococcus warneri
Subsystem of 1292.160 (emmamglass/Bacterial_Pathogens_GENRE_Database), a genome-scale metabolic model of Staphylococcus warneri. It holds 21 reactions and 31 genes.
The model file names no subsystems; reactions are grouped by the subsystem or pathway that their identifiers have in BiGG, VMH, KEGG or MetaCyc, so a group may be only a fragment of its pathway.
Identifiers like sdo:SD1155_10150 are KEGG genes, often of other species, which seem to stand in for this genome's matching genes.

1. Alanine---Trna Ligase (rxn34556_c), EC 6.1.1.7
   tRNA(Ala) + ATP + L-Alanine ⇌ AMP + L-Alanyl-tRNA + PPi + H+  (cytosol)
   Genes: sdo:SD1155_10150

2. L-Cysteine:tRNA(Cys) ligase (AMP-forming) (rxn06435_c), EC 6.1.1.16
   tRNA(Cys) + ATP + L-Cysteine ⇌ L-Cysteinyl-tRNA(Cys) + PPi + AMP + H+  (cytosol)
   Genes: sdo:SD1155_05395 or mpu:MYPU_1770

3. Glycine:tRNA(Gly) ligase (AMP-forming) (rxn35213_c), EC 6.1.1.14
   ATP + Glycine + tRNA(Gly) ⇌ PPi + AMP + H+ + Glycyl-tRNA(Gly)  (cytosol)
   Genes: ptd:PTET_a0008 or sdo:SD1155_09910

4. L-Proline:tRNA(Pro) ligase (AMP-forming) (rxn06445_c), EC 6.1.1.15
   tRNA(Pro) + L-Proline + ATP ⇌ L-Prolyl-tRNA(Pro) + PPi + AMP + 2 H+  (cytosol)
   Genes: sdo:SD1155_08475 or arh:AHiyo8_14170

5. L-Threonine:tRNA(Thr) ligase (AMP-forming) (rxn30166_c), EC 6.1.1.3
   L-Threonine + tRNA(Thr) + ATP ⇌ L-Threonyl-tRNA(Thr) + PPi + AMP + 2 H+  (cytosol)
   Genes: swa:A284_05370

6. L-Methionine:tRNAMet ligase (AMP-forming) (rxn30165_c), EC 6.1.1.10
   tRNA(Met) + ATP + L-Methionine ⇌ L-Methionyl-tRNA + PPi + AMP + H+  (cytosol)
   Genes: spas:STP1_1571

7. L-Tryptophan -tRNA(Trp) ligase (AMP-forming) (rxn30443_c), EC 6.1.1.2
   tRNA(Trp) + ATP + L-Tryptophan ⇌ L-Tryptophanyl-tRNA(Trp) + PPi + AMP + H+  (cytosol)
   Genes: swa:A284_08790

8. L-Serine:tRNA(Ser) ligase (AMP-forming) (rxn06446_c), EC 6.1.1.11
   tRNA(Ser) + ATP + L-Serine ⇌ L-Seryl-tRNA(Ser) + PPi + AMP + 2 H+  (cytosol)
   Genes: swa:A284_00045

9. L-Phenylalanine:tRNA(Ala) ligase (AMP-forming) (rxn30163_c), EC 6.1.1.20
   tRNA(Phe) + ATP + L-Phenylalanine ⇌ L-Phenylalanyl-tRNA(Phe) + PPi + AMP + H+  (cytosol)
   Genes: aqt:FN924_11815 or sdo:SD1155_07925 or swa:A284_08175

10. L-Leucine:tRNA(Leu) ligase (AMP-forming) (rxn30168_c), EC 6.1.1.4
   L-Leucine + tRNA(Leu) + ATP ⇌ L-Leucyl-tRNA + PPi + AMP + H+  (cytosol)
   Genes: swa:A284_04985

11. Isoleucyl-tRNA synthetase (rxn30401_c), EC 6.1.1.5
   L-Isoleucine + tRNA(Ile) + ATP ⇌ L-Isoleucyl-tRNA(Ile) + PPi + AMP + H+  (cytosol)
   Genes: gxl:H845_2502 or swa:A284_07650

12. Arginyl-tRNA synthetase (rxn30352_c), EC 6.1.1.19
   tRNA(Arg) + ATP + L-Arginine ⇌ L-Arginyl-tRNA + PPi + AMP + H+  (cytosol)
   Genes: swa:A284_10295

13. L-Lysine:tRNALys ligase (AMP-forming) (rxn30164_c), EC 6.1.1.6
   tRNA(Lys) + ATP + L-Lysine ⇌ L-Lysyl-tRNA + PPi + AMP  (cytosol)
   Genes: ahk:NCTC10172_01115 or swa:A284_10765 or gry:D7I44_09565

14. L-Tyrosine:tRNA(Tyr) ligase (AMP-forming) (rxn30167_c), EC 6.1.1.1
   tRNA(Tyr) + ATP + L-Tyrosine ⇌ L-Tyrosyl-tRNA(Tyr) + PPi + AMP + H+  (cytosol)
   Genes: mbc:MYB_02065 or swa:A284_05130

15. Aspartyl-tRNA synthetase (rxn30161_c), EC 6.1.1.12, 6.1.1.23
   tRNA(Asp) + ATP + L-Aspartate ⇌ L-Aspartyl-tRNA(Asp) + PPi + AMP + H+  (cytosol)
   Genes: spas:STP1_0200

16. Asparaginyl-Trna Synthetase, Miotchondrial (rxn30354_c), EC 6.1.1.22
   tRNA(Asn) + ATP + L-Asparagine ⇌ PPi + AMP + H+ + Asn-tRNA(Asn)  (cytosol)
   Genes: swa:A284_06400

17. Asp-tRNA(Asn):L-glutamine amido-ligase (ADP-forming) (rxn11595_c), EC 6.3.5.6
   Asn-tRNA(Asn) + ADP + Phosphate + L-Glutamate + 2 H+ ⇌ Asp-tRNA(Asn) + H2O + ATP + L-Glutamine  (cytosol)
   Genes: sdo:SD1155_11530 or sdo:SD1155_11520 or swa:A284_04495

18. Glu-Trna(Gln):L-Glutamine Amido-Ligase(Adp-Forming) (rxn10534_c), EC 6.3.5.7
   Glu-tRNA(Gln) + H2O + ATP + L-Glutamine ⇌ Gln-tRNA(Gln) + ADP + Phosphate + L-Glutamate + H+  (cytosol)
   Genes: sdo:SD1155_11530 or sdo:SD1155_11520 or swa:A284_04495

19. Glutamate-Trna Ligase (Glutamyl-Trna Synthetase) (Glurs), Putative (rxn31244_c), EC 6.1.1.24
   tRNA(Gln) + ATP + L-Glutamate ⇌ PPi + AMP + Glu-tRNA(Gln)  (cytosol)
   Genes: swa:A284_10710

20. Histidyl-tRNA synthetase (rxn30394_c), EC 6.1.1.21
   tRNA(His) + ATP + L-Histidine ⇌ L-Histidyl-tRNA(His) + PPi + AMP + H+  (cytosol)
   Genes: sdo:SD1155_10215

21. L-Valine:tRNAVal ligase (AMP-forming) (rxn35534_c), EC 6.1.1.9
   tRNA(Val) + ATP + L-Valine ⇌ L-Valyl-tRNA(Val) + PPi + AMP + H+  (cytosol)
   Genes: spas:STP1_0226

Genes: sdo:SD1155_10150, sdo:SD1155_05395, mpu:MYPU_1770, ptd:PTET_a0008, sdo:SD1155_09910, sdo:SD1155_11530, sdo:SD1155_11520, swa:A284_04495, sdo:SD1155_08475, arh:AHiyo8_14170, swa:A284_05370, spas:STP1_1571, swa:A284_08790, swa:A284_10710, swa:A284_00045, aqt:FN924_11815, sdo:SD1155_07925, swa:A284_08175, swa:A284_04985, gxl:H845_2502, swa:A284_07650, swa:A284_10295, ahk:NCTC10172_01115, swa:A284_10765, gry:D7I44_09565, mbc:MYB_02065, swa:A284_05130, spas:STP1_0200, swa:A284_06400, sdo:SD1155_10215, spas:STP1_0226